# Cardiolipin Biosynthesis CL(16:0/16:0/18:0/20:4(8Z,11Z,14Z,17Z)) (SMP0098257, PW099280)

Organism: Drosophila melanogaster
Category: Metabolic

## Description
Cardiolipin (CL) is an important component of the inner mitochondrial membrane where it constitutes about 20% of the total lipid composition. It is essential for the optimal function of numerous enzymes that are involved in mitochondrial energy metabolism (Wikipedia). Cardiolipin biosynthesis occurs mainly in the mitochondria, but there also exists an alternative synthesis route for CDP-diacylglycerol that takes place in the endoplasmic reticulum. This second route may supplement this pathway. All membrane-localized enzymes are coloured dark green in the image. First, dihydroxyacetone phosphate (or glycerone phosphate) from glycolysis is used by the cytosolic enzyme glycerol-3-phosphate dehydrogenase [NAD(+)] to synthesize sn-glycerol 3-phosphate. Second, the mitochondrial outer membrane enzyme glycerol-3-phosphate acyltransferase esterifies an acyl-group to the sn-1 position of sn-glycerol 3-phosphate to form 1-acyl-sn-glycerol 3-phosphate (lysophosphatidic acid or LPA). Third, the enzyme 1-acyl-sn-glycerol-3-phosphate acyltransferase converts LPA into phosphatidic acid (PA or 1,2-diacyl-sn-glycerol 3-phosphate) by esterifying an acyl-group to the sn-2 position of the glycerol backbone. PA is then transferred to the inner mitochondrial membrane to continue cardiolipin synthesis. Fourth, magnesium-dependent phosphatidate cytidylyltransferase catalyzes the conversion of PA into CDP-diacylglycerol. Fifth, CDP-diacylglycerol--glycerol-3-phosphate 3-phosphatidyltransferase synthesizes phosphatidylglycerophosphate (PGP). Sixth, phosphatidylglycerophosphatase and protein-tyrosine phosphatase dephosphorylates PGP to form phosphatidylglycerol (PG). Last, cardiolipin synthase catalyzes the synthesis of cardiolipin by transferring a phosphatidyl group from a second CDP-diacylglycerol to PG. It requires a divalent metal cation cofactor.

## Reactions and transport
1. NADH + Dihydroxyacetone phosphate + Hydrogen Ion => NAD + Glycerol 3-phosphate; enzyme: Glycerol-3-phosphate dehydrogenase [NAD(+)], cytoplasmic (Gpdh)
2. Palmityl-CoA + Glycerol 3-phosphate => Coenzyme A + LPA(16:0/0:0); enzyme: BcDNA.GH07066 (mino)
3. Palmityl-CoA + LPA(16:0/0:0) => Coenzyme A + PA(16:0/16:0); enzyme: 1-acyl-sn-glycerol-3-phosphate acyltransferase (Agpat1)
4. Transport: PA(16:0/16:0) [Mitochondrial Outer Membrane] => PA(16:0/16:0) [Mitochondrial Inner Membrane]
5. Cytidine triphosphate + PA(16:0/16:0) => Pyrophosphate + CDP-DG(16:0/16:0); enzyme: Phosphatidate cytidylyltransferase (CdsA-RA); EC 2.7.7.41
6. Glycerol 3-phosphate + CDP-DG(16:0/16:0) => Cytidine monophosphate + PGP(16:0/16:0); enzyme: CDP-diacylglycerol--glycerol-3-phosphate 3-phosphatidyltransferase (PL D); EC 2.7.8.5
7. Water + PGP(16:0/16:0) => PG(16:0/16:0) + Phosphate; enzyme: Phosphatidylglycerophosphatase and protein-tyrosine phosphatase 1 (PTPMT1)
8. PG(16:0/16:0) + CDP-DG(18:0/20:4(8Z,11Z,14Z,17Z)) => Cytidine monophosphate + CL(16:0/16:0/18:0/20:4(8Z,11Z,14Z,17Z)); enzyme: Probable cardiolipin synthase (CMP-forming) (CLS)

## Linked pathways
Glycolysis via Dihydroxyacetone phosphate

## Proteins
Phosphatidate cytidylyltransferase (CdsA-RA, B6IDT4); BcDNA.GH07066 (mino, Q9Y137); 1-acyl-sn-glycerol-3-phosphate acyltransferase (Agpat1, Q9VYJ4); Glycerol-3-phosphate dehydrogenase [NAD(+)], cytoplasmic (Gpdh, Q9VML0); CDP-diacylglycerol--glycerol-3-phosphate 3-phosphatidyltransferase (PL D, Q9VE36); Phosphatidylglycerophosphatase and protein-tyrosine phosphatase 1 (PTPMT1, Q9VCI6); Probable cardiolipin synthase (CMP-forming) (CLS, Q9VBN4)

## Metabolites
CDP-DG(16:0/16:0); CDP-DG(18:0/20:4(8Z,11Z,14Z,17Z)); CL(16:0/16:0/18:0/20:4(8Z,11Z,14Z,17Z)); Coenzyme A; Cytidine monophosphate; Cytidine triphosphate; Dihydroxyacetone phosphate; Glycerol 3-phosphate; Hydrogen Ion; LPA(16:0/0:0); NAD; NADH; PA(16:0/16:0); PG(16:0/16:0); PGP(16:0/16:0); Palmityl-CoA; Phosphate; Pyrophosphate; Water